Pathway: Fatty acid metabolism - Aurantiacibacter atlanticus
KEGG pathway ery01212
Organism: Aurantiacibacter atlanticus (Prokaryotes > Bacteria > Alphaproteobacteria > Aurantiacibacter)
Projected from a reference pathway through KEGG orthologs, so not all of it need apply to this organism.
Class: Pathway map

[Fatty acid biosynthesis, elongation (module M00083, complete in this genome)]
1) Acetyl-[acyl-carrier protein] + Malonyl-[acyl-carrier protein] => Acetoacetyl-[acp]. Acetyl-[acyl-carrier protein] + Malonyl-[acyl-carrier protein] <=> Acetoacetyl-[acp] + CO2 + Acyl-carrier protein (R04355, EC 2.3.1.179). Catalysed by 3-oxoacyl-[acyl-carrier-protein] synthase II: CP97_08800.
2) Acetoacetyl-[acp] => (3R)-3-Hydroxybutanoyl-[acyl-carrier protein]. (3R)-3-Hydroxybutanoyl-[acyl-carrier protein] + NADP+ <=> Acetoacetyl-[acp] + NADPH + H+ (R04533, EC 1.1.1.100). Catalysed by 3-oxoacyl-[acyl-carrier protein] reductase: CP97_03795, CP97_07910, CP97_08010.
3) (3R)-3-Hydroxybutanoyl-[acyl-carrier protein] => But-2-enoyl-[acyl-carrier protein]. (3R)-3-Hydroxybutanoyl-[acyl-carrier protein] <=> But-2-enoyl-[acyl-carrier protein] + H2O (R04428, EC 4.2.1.59). Catalysed by 3-hydroxyacyl-[acyl-carrier-protein] dehydratase: CP97_08660.
4) But-2-enoyl-[acyl-carrier protein] => Butyryl-[acp]. Butyryl-[acp] + NAD+ <=> But-2-enoyl-[acyl-carrier protein] + NADH + H+ (R04429, EC 1.3.1.9). Catalysed by enoyl-[acyl-carrier protein] reductase I: CP97_02355; enoyl-[acyl-carrier protein] reductase II: CP97_00775. Alternatively: Butyryl-[acp] + NADP+ <=> But-2-enoyl-[acyl-carrier protein] + NADPH + H+ (R04430, EC 1.3.1.10). Catalysed by enoyl-[acyl-carrier protein] reductase I: CP97_02355.
5) Butyryl-[acp] + Malonyl-[acyl-carrier protein] => 3-Oxohexanoyl-[acp]. Butyryl-[acp] + Malonyl-[acyl-carrier protein] <=> 3-Oxohexanoyl-[acp] + CO2 + Acyl-carrier protein (R04952, EC 2.3.1.179). Catalysed by 3-oxoacyl-[acyl-carrier-protein] synthase II: CP97_08800.
6) 3-Oxohexanoyl-[acp] => (3R)-3-Hydroxyhexanoyl-[acyl-carrier protein]. (3R)-3-Hydroxyhexanoyl-[acyl-carrier protein] + NADP+ <=> 3-Oxohexanoyl-[acp] + NADPH + H+ (R04953, EC 1.1.1.100). Catalysed by 3-oxoacyl-[acyl-carrier protein] reductase: CP97_03795, CP97_07910, CP97_08010.
7) (3R)-3-Hydroxyhexanoyl-[acyl-carrier protein] => trans-Hex-2-enoyl-[acp]. (3R)-3-Hydroxyhexanoyl-[acyl-carrier protein] <=> trans-Hex-2-enoyl-[acp] + H2O (R04954, EC 4.2.1.59). Catalysed by 3-hydroxyacyl-[acyl-carrier-protein] dehydratase: CP97_08660.
8) trans-Hex-2-enoyl-[acp] => Hexanoyl-[acp]. Hexanoyl-[acp] + NAD+ <=> trans-Hex-2-enoyl-[acp] + NADH + H+ (R04955, EC 1.3.1.9). Catalysed by enoyl-[acyl-carrier protein] reductase I: CP97_02355; enoyl-[acyl-carrier protein] reductase II: CP97_00775. Alternatively: Hexanoyl-[acp] + NADP+ <=> trans-Hex-2-enoyl-[acp] + NADPH + H+ (R04956, EC 1.3.1.10). Catalysed by enoyl-[acyl-carrier protein] reductase I: CP97_02355.
9) Hexanoyl-[acp] + Malonyl-[acyl-carrier protein] => 3-Oxooctanoyl-[acp]. Hexanoyl-[acp] + Malonyl-[acyl-carrier protein] <=> 3-Oxooctanoyl-[acp] + CO2 + Acyl-carrier protein (R04957, EC 2.3.1.179). Catalysed by 3-oxoacyl-[acyl-carrier-protein] synthase II: CP97_08800.
10) 3-Oxooctanoyl-[acp] => (3R)-3-Hydroxyoctanoyl-[acyl-carrier protein]. (3R)-3-Hydroxyoctanoyl-[acyl-carrier protein] + NADP+ <=> 3-Oxooctanoyl-[acp] + NADPH + H+ (R04536, EC 1.1.1.100). Catalysed by 3-oxoacyl-[acyl-carrier protein] reductase: CP97_03795, CP97_07910, CP97_08010.
11) (3R)-3-Hydroxyoctanoyl-[acyl-carrier protein] => trans-Oct-2-enoyl-[acp]. (3R)-3-Hydroxyoctanoyl-[acyl-carrier protein] <=> trans-Oct-2-enoyl-[acp] + H2O (R04537, EC 4.2.1.59). Catalysed by 3-hydroxyacyl-[acyl-carrier-protein] dehydratase: CP97_08660.
12) trans-Oct-2-enoyl-[acp] => Octanoyl-[acp]. Octanoyl-[acp] + NAD+ <=> trans-Oct-2-enoyl-[acp] + NADH + H+ (R04958, EC 1.3.1.9). Catalysed by enoyl-[acyl-carrier protein] reductase I: CP97_02355; enoyl-[acyl-carrier protein] reductase II: CP97_00775. Alternatively: Octanoyl-[acp] + NADP+ <=> trans-Oct-2-enoyl-[acp] + NADPH + H+ (R04959, EC 1.3.1.10). Catalysed by enoyl-[acyl-carrier protein] reductase I: CP97_02355.
13) Octanoyl-[acp] + Malonyl-[acyl-carrier protein] => 3-Oxodecanoyl-[acp]. Octanoyl-[acp] + Malonyl-[acyl-carrier protein] <=> 3-Oxodecanoyl-[acp] + CO2 + Acyl-carrier protein (R04960, EC 2.3.1.179). Catalysed by 3-oxoacyl-[acyl-carrier-protein] synthase II: CP97_08800.
14) 3-Oxodecanoyl-[acp] => (3R)-3-Hydroxydecanoyl-[acyl-carrier protein]. (3R)-3-Hydroxydecanoyl-[acyl-carrier protein] + NADP+ <=> 3-Oxodecanoyl-[acp] + NADPH (R04534, EC 1.1.1.100). Catalysed by 3-oxoacyl-[acyl-carrier protein] reductase: CP97_03795, CP97_07910, CP97_08010.
15) (3R)-3-Hydroxydecanoyl-[acyl-carrier protein] => trans-Dec-2-enoyl-[acp]. (3R)-3-Hydroxydecanoyl-[acyl-carrier protein] <=> trans-Dec-2-enoyl-[acp] + H2O (R04535, EC 4.2.1.59). Catalysed by 3-hydroxyacyl-[acyl-carrier-protein] dehydratase: CP97_08660.
16) trans-Dec-2-enoyl-[acp] => Decanoyl-[acp]. Decanoyl-[acp] + NAD+ <=> trans-Dec-2-enoyl-[acp] + NADH + H+ (R04961, EC 1.3.1.9). Catalysed by enoyl-[acyl-carrier protein] reductase I: CP97_02355; enoyl-[acyl-carrier protein] reductase II: CP97_00775. Alternatively: Decanoyl-[acp] + NADP+ <=> trans-Dec-2-enoyl-[acp] + NADPH + H+ (R04962, EC 1.3.1.10). Catalysed by enoyl-[acyl-carrier protein] reductase I: CP97_02355.
17) Decanoyl-[acp] + Malonyl-[acyl-carrier protein] => 3-Oxododecanoyl-[acp]. Decanoyl-[acp] + Malonyl-[acyl-carrier protein] <=> 3-Oxododecanoyl-[acp] + CO2 + Acyl-carrier protein (R04963, EC 2.3.1.179). Catalysed by 3-oxoacyl-[acyl-carrier-protein] synthase II: CP97_08800.
18) 3-Oxododecanoyl-[acp] => (3R)-3-Hydroxydodecanoyl-[acyl-carrier protein]. (3R)-3-Hydroxydodecanoyl-[acyl-carrier protein] + NADP+ <=> 3-Oxododecanoyl-[acp] + NADPH + H+ (R04964, EC 1.1.1.100). Catalysed by 3-oxoacyl-[acyl-carrier protein] reductase: CP97_03795, CP97_07910, CP97_08010.
19) (3R)-3-Hydroxydodecanoyl-[acyl-carrier protein] => trans-Dodec-2-enoyl-[acp]. (3R)-3-Hydroxydodecanoyl-[acyl-carrier protein] <=> trans-Dodec-2-enoyl-[acp] + H2O (R04965, EC 4.2.1.59). Catalysed by 3-hydroxyacyl-[acyl-carrier-protein] dehydratase: CP97_08660.
20) trans-Dodec-2-enoyl-[acp] => Dodecanoyl-[acyl-carrier protein]. Dodecanoyl-[acyl-carrier protein] + NAD+ <=> trans-Dodec-2-enoyl-[acp] + NADH + H+ (R04724, EC 1.3.1.9). Catalysed by enoyl-[acyl-carrier protein] reductase I: CP97_02355; enoyl-[acyl-carrier protein] reductase II: CP97_00775. Alternatively: Dodecanoyl-[acyl-carrier protein] + NADP+ <=> trans-Dodec-2-enoyl-[acp] + NADPH + H+ (R04725, EC 1.3.1.10). Catalysed by enoyl-[acyl-carrier protein] reductase I: CP97_02355.
21) Dodecanoyl-[acyl-carrier protein] + Malonyl-[acyl-carrier protein] => 3-Oxotetradecanoyl-[acp]. Dodecanoyl-[acyl-carrier protein] + Malonyl-[acyl-carrier protein] <=> 3-Oxotetradecanoyl-[acp] + CO2 + Acyl-carrier protein (R04726, EC 2.3.1.179). Catalysed by 3-oxoacyl-[acyl-carrier-protein] synthase II: CP97_08800.
22) 3-Oxotetradecanoyl-[acp] => (3R)-3-Hydroxytetradecanoyl-[acyl-carrier protein]. (3R)-3-Hydroxytetradecanoyl-[acyl-carrier protein] + NADP+ <=> 3-Oxotetradecanoyl-[acp] + NADPH + H+ (R04566, EC 1.1.1.100). Catalysed by 3-oxoacyl-[acyl-carrier protein] reductase: CP97_03795, CP97_07910, CP97_08010.
23) (3R)-3-Hydroxytetradecanoyl-[acyl-carrier protein] => trans-Tetradec-2-enoyl-[acp]. (3R)-3-Hydroxytetradecanoyl-[acyl-carrier protein] <=> trans-Tetradec-2-enoyl-[acp] + H2O (R04568, EC 4.2.1.59). Catalysed by 3-hydroxyacyl-[acyl-carrier-protein] dehydratase: CP97_08660.
24) trans-Tetradec-2-enoyl-[acp] => Tetradecanoyl-[acp]. Tetradecanoyl-[acp] + NAD+ <=> trans-Tetradec-2-enoyl-[acp] + NADH + H+ (R04966, EC 1.3.1.9). Catalysed by enoyl-[acyl-carrier protein] reductase I: CP97_02355; enoyl-[acyl-carrier protein] reductase II: CP97_00775. Alternatively: Tetradecanoyl-[acp] + NADP+ <=> trans-Tetradec-2-enoyl-[acp] + NADPH + H+ (R04967, EC 1.3.1.10). Catalysed by enoyl-[acyl-carrier protein] reductase I: CP97_02355.
25) Tetradecanoyl-[acp] + Malonyl-[acyl-carrier protein] => 3-Oxohexadecanoyl-[acp]. Tetradecanoyl-[acp] + Malonyl-[acyl-carrier protein] <=> 3-Oxohexadecanoyl-[acp] + CO2 + Acyl-carrier protein (R04968, EC 2.3.1.179). Catalysed by 3-oxoacyl-[acyl-carrier-protein] synthase II: CP97_08800.
26) 3-Oxohexadecanoyl-[acp] => (3R)-3-Hydroxypalmitoyl-[acyl-carrier protein]. (3R)-3-Hydroxypalmitoyl-[acyl-carrier protein] + NADP+ <=> 3-Oxohexadecanoyl-[acp] + NADPH + H+ (R04543, EC 1.1.1.100). Catalysed by 3-oxoacyl-[acyl-carrier protein] reductase: CP97_03795, CP97_07910, CP97_08010.
27) (3R)-3-Hydroxypalmitoyl-[acyl-carrier protein] => trans-Hexadec-2-enoyl-[acp]. (3R)-3-Hydroxypalmitoyl-[acyl-carrier protein] <=> trans-Hexadec-2-enoyl-[acp] + H2O (R04544, EC 4.2.1.59). Catalysed by 3-hydroxyacyl-[acyl-carrier-protein] dehydratase: CP97_08660.
28) trans-Hexadec-2-enoyl-[acp] => Hexadecanoyl-[acp]. Hexadecanoyl-[acp] + NAD+ <=> trans-Hexadec-2-enoyl-[acp] + NADH + H+ (R04969, EC 1.3.1.9). Catalysed by enoyl-[acyl-carrier protein] reductase I: CP97_02355; enoyl-[acyl-carrier protein] reductase II: CP97_00775. Alternatively: Hexadecanoyl-[acp] + NADP+ <=> trans-Hexadec-2-enoyl-[acp] + NADPH + H+ (R04970, EC 1.3.1.10). Catalysed by enoyl-[acyl-carrier protein] reductase I: CP97_02355.

[beta-Oxidation (module M00087, complete in this genome)]
1) Palmitoyl-CoA => trans-Hexadec-2-enoyl-CoA. Palmitoyl-CoA + FAD <=> trans-Hexadec-2-enoyl-CoA + FADH2 (R01279, EC 1.3.8.7). Catalysed by acyl-CoA dehydrogenase: CP97_12700.
2) trans-Hexadec-2-enoyl-CoA <=> (S)-3-Hydroxyhexadecanoyl-CoA. (S)-3-Hydroxyhexadecanoyl-CoA <=> trans-Hexadec-2-enoyl-CoA + H2O (R04738, EC 4.2.1.17). Catalysed by enoyl-CoA hydratase: CP97_13905.
3) (S)-3-Hydroxyhexadecanoyl-CoA <=> 3-Oxopalmitoyl-CoA. (S)-3-Hydroxyhexadecanoyl-CoA + NAD+ <=> 3-Oxopalmitoyl-CoA + NADH + H+ (R04737, EC 1.1.1.35). Catalysed by 3-hydroxyacyl-CoA dehydrogenase: CP97_07605.
4) 3-Oxopalmitoyl-CoA <=> Tetradecanoyl-CoA + Acetyl-CoA. Tetradecanoyl-CoA + Acetyl-CoA <=> CoA + 3-Oxopalmitoyl-CoA (R03991, EC 2.3.1.16). Catalysed by acetyl-CoA acyltransferase: CP97_07610.
5) Tetradecanoyl-CoA => trans-Tetradec-2-enoyl-CoA. Tetradecanoyl-CoA + FAD <=> trans-Tetradec-2-enoyl-CoA + FADH2 (R03990, EC 1.3.8.7). Catalysed by acyl-CoA dehydrogenase: CP97_12700.
6) trans-Tetradec-2-enoyl-CoA <=> (S)-3-Hydroxytetradecanoyl-CoA. (S)-3-Hydroxytetradecanoyl-CoA <=> trans-Tetradec-2-enoyl-CoA + H2O (R04740, EC 4.2.1.17). Catalysed by enoyl-CoA hydratase: CP97_13905.
7) (S)-3-Hydroxytetradecanoyl-CoA <=> 3-Oxotetradecanoyl-CoA. (S)-3-Hydroxytetradecanoyl-CoA + NAD+ <=> 3-Oxotetradecanoyl-CoA + NADH (R04739, EC 1.1.1.35). Catalysed by 3-hydroxyacyl-CoA dehydrogenase: CP97_07605.
8) 3-Oxotetradecanoyl-CoA <=> Lauroyl-CoA + Acetyl-CoA. Lauroyl-CoA + Acetyl-CoA <=> CoA + 3-Oxotetradecanoyl-CoA (R03858, EC 2.3.1.16). Catalysed by acetyl-CoA acyltransferase: CP97_07610.
9) Lauroyl-CoA => 2-trans-Dodecenoyl-CoA. Lauroyl-CoA + FAD <=> 2-trans-Dodecenoyl-CoA + FADH2 (R03857, EC 1.3.8.7). Catalysed by acyl-CoA dehydrogenase: CP97_12700.
10) 2-trans-Dodecenoyl-CoA <=> (S)-3-Hydroxydodecanoyl-CoA. (S)-3-Hydroxydodecanoyl-CoA <=> 2-trans-Dodecenoyl-CoA + H2O (R04170, EC 4.2.1.17). Catalysed by enoyl-CoA hydratase: CP97_13905.
11) (S)-3-Hydroxydodecanoyl-CoA <=> 3-Oxododecanoyl-CoA. (S)-3-Hydroxydodecanoyl-CoA + NAD+ <=> 3-Oxododecanoyl-CoA + NADH + H+ (R04741, EC 1.1.1.35). Catalysed by 3-hydroxyacyl-CoA dehydrogenase: CP97_07605.
12) 3-Oxododecanoyl-CoA <=> Decanoyl-CoA + Acetyl-CoA. Decanoyl-CoA + Acetyl-CoA <=> CoA + 3-Oxododecanoyl-CoA (R04742, EC 2.3.1.16). Catalysed by acetyl-CoA acyltransferase: CP97_07610.
13) Decanoyl-CoA => trans-Dec-2-enoyl-CoA. Decanoyl-CoA + FAD <=> trans-Dec-2-enoyl-CoA + FADH2 (R04754, EC 1.3.8.7). Catalysed by acyl-CoA dehydrogenase: CP97_12700.
14) trans-Dec-2-enoyl-CoA <=> (S)-Hydroxydecanoyl-CoA. (S)-Hydroxydecanoyl-CoA <=> trans-Dec-2-enoyl-CoA + H2O (R04744, EC 4.2.1.17). Catalysed by enoyl-CoA hydratase: CP97_13905.
15) (S)-Hydroxydecanoyl-CoA <=> 3-Oxodecanoyl-CoA. (S)-Hydroxydecanoyl-CoA + NAD+ <=> 3-Oxodecanoyl-CoA + NADH + H+ (R04743, EC 1.1.1.35). Catalysed by 3-hydroxyacyl-CoA dehydrogenase: CP97_07605.
16) 3-Oxodecanoyl-CoA <=> Octanoyl-CoA + Acetyl-CoA. Octanoyl-CoA + Acetyl-CoA <=> CoA + 3-Oxodecanoyl-CoA (R03778, EC 2.3.1.16). Catalysed by acetyl-CoA acyltransferase: CP97_07610.
17) Octanoyl-CoA => trans-Oct-2-enoyl-CoA. Octanoyl-CoA + FAD <=> trans-Oct-2-enoyl-CoA + FADH2 (R03777, EC 1.3.8.7). Catalysed by acyl-CoA dehydrogenase: CP97_12700.
18) trans-Oct-2-enoyl-CoA <=> (S)-3-Hydroxyoctanoyl-CoA. (S)-3-Hydroxyoctanoyl-CoA <=> trans-Oct-2-enoyl-CoA + H2O (R04746, EC 4.2.1.17). Catalysed by enoyl-CoA hydratase: CP97_13905.
19) (S)-3-Hydroxyoctanoyl-CoA <=> 3-Oxooctanoyl-CoA. (S)-3-Hydroxyoctanoyl-CoA + NAD+ <=> 3-Oxooctanoyl-CoA + NADH + H+ (R04745, EC 1.1.1.35). Catalysed by 3-hydroxyacyl-CoA dehydrogenase: CP97_07605.
20) 3-Oxooctanoyl-CoA <=> Hexanoyl-CoA + Acetyl-CoA. Hexanoyl-CoA + Acetyl-CoA <=> CoA + 3-Oxooctanoyl-CoA (R04747, EC 2.3.1.16). Catalysed by acetyl-CoA acyltransferase: CP97_07610.
21) Hexanoyl-CoA => trans-Hex-2-enoyl-CoA. Hexanoyl-CoA + FAD <=> trans-Hex-2-enoyl-CoA + FADH2 (R04751, EC 1.3.8.7). Catalysed by acyl-CoA dehydrogenase: CP97_12700.
22) trans-Hex-2-enoyl-CoA <=> (S)-Hydroxyhexanoyl-CoA. (S)-Hydroxyhexanoyl-CoA <=> trans-Hex-2-enoyl-CoA + H2O (R04749, EC 4.2.1.17). Catalysed by enoyl-CoA hydratase: CP97_13905.
23) (S)-Hydroxyhexanoyl-CoA <=> 3-Oxohexanoyl-CoA. (S)-Hydroxyhexanoyl-CoA + NAD+ <=> 3-Oxohexanoyl-CoA + NADH + H+ (R04748, EC 1.1.1.35). Catalysed by 3-hydroxyacyl-CoA dehydrogenase: CP97_07605.
24) 3-Oxohexanoyl-CoA <=> Butanoyl-CoA + Acetyl-CoA. Acetyl-CoA + Butanoyl-CoA <=> CoA + 3-Oxohexanoyl-CoA (R01177, EC 2.3.1.16, 2.3.1.9). Catalysed by acetyl-CoA C-acetyltransferase: CP97_09480; acetyl-CoA acyltransferase: CP97_07610.
25) Butanoyl-CoA <=> Crotonoyl-CoA. Butanoyl-CoA + FAD <=> FADH2 + Crotonoyl-CoA (R01175, EC 1.3.8.7). Catalysed by acyl-CoA dehydrogenase: CP97_12700.
26) Crotonoyl-CoA <=> (S)-3-Hydroxybutanoyl-CoA. (S)-3-Hydroxybutanoyl-CoA <=> Crotonoyl-CoA + H2O (R03026, EC 4.2.1.17). Catalysed by enoyl-CoA hydratase: CP97_13905.
27) (S)-3-Hydroxybutanoyl-CoA <=> Acetoacetyl-CoA. (S)-3-Hydroxybutanoyl-CoA + NAD+ <=> Acetoacetyl-CoA + NADH + H+ (R01975, EC 1.1.1.35). Catalysed by 3-hydroxyacyl-CoA dehydrogenase: CP97_07605.
28) Acetoacetyl-CoA <=> Acetyl-CoA. 2 Acetyl-CoA <=> CoA + Acetoacetyl-CoA (R00238, EC 2.3.1.16, 2.3.1.9). Catalysed by acetyl-CoA C-acetyltransferase: CP97_09480; acetyl-CoA acyltransferase: CP97_07610.

[Fatty acid biosynthesis, initiation (module M00082, complete in this genome)]
1) Acetyl-CoA => Malonyl-CoA. ATP + Acetyl-CoA + HCO3- <=> ADP + Orthophosphate + Malonyl-CoA (R00742, EC 6.4.1.2). Catalysed by acetyl-CoA carboxylase, biotin carboxylase subunit: CP97_08395; acetyl-CoA carboxylase carboxyl transferase subunit alpha: CP97_09060; acetyl-CoA carboxylase carboxyl transferase subunit beta: CP97_07690; acetyl-CoA carboxylase biotin carboxyl carrier protein: CP97_08400.
2) Malonyl-CoA => Malonyl-[acyl-carrier protein]. Malonyl-CoA + Acyl-carrier protein <=> CoA + Malonyl-[acyl-carrier protein] (R01626, EC 2.3.1.39). Catalysed by [acyl-carrier-protein] S-malonyltransferase: CP97_07900.
3) From the substrate of step 1: Acetyl-CoA => Acetyl-[acyl-carrier protein]. Reaction R01624. No gene is listed for this step.
4) Acetyl-[acyl-carrier protein] + Malonyl-[acyl-carrier protein] => Acetoacetyl-[acp]. Reaction R04355 (CP97_08800), as in step 1 of module M00083.
  Alternative to steps 3-4: Acetyl-CoA + Malonyl-[acyl-carrier protein] => Acetoacetyl-[acp]. Acetyl-CoA + Malonyl-[acyl-carrier protein] <=> Acetoacetyl-[acp] + CoA + CO2 (R10707, EC 2.3.1.180). Catalysed by 3-oxoacyl-[acyl-carrier-protein] synthase III: CP97_10740.

[Further reactions]
  Hexadecanoic acid => Palmitoyl-CoA. ATP + Hexadecanoic acid + CoA <=> AMP + Palmitoyl-CoA + Diphosphate (R01280, EC 6.2.1.3). Catalysed by long-chain-fatty-acid---CoA ligase: CP97_01950, CP97_07615.
  Hexadecanoyl-[acp] => 3-Oxostearoyl-[acp]. Hexadecanoyl-[acp] + Malonyl-[acyl-carrier protein] <=> 3-Oxostearoyl-[acp] + Acyl-carrier protein + CO2 (R07762, EC 2.3.1.179). Catalysed by 3-oxoacyl-[acyl-carrier-protein] synthase II: CP97_08800.
  3-Oxostearoyl-[acp] => (3R)-3-Hydroxyoctadecanoyl-[acyl-carrier protein]. 3-Oxostearoyl-[acp] + NADPH + H+ <=> (3R)-3-Hydroxyoctadecanoyl-[acyl-carrier protein] + NADP+ (R07763, EC 1.1.1.100). Catalysed by 3-oxoacyl-[acyl-carrier protein] reductase: CP97_03795, CP97_07910, CP97_08010.
  (3R)-3-Hydroxyoctadecanoyl-[acyl-carrier protein] => (2E)-Octadecenoyl-[acp]. (3R)-3-Hydroxyoctadecanoyl-[acyl-carrier protein] <=> (2E)-Octadecenoyl-[acp] + H2O (R07764, EC 2.3.1.-, 4.2.1.-). Catalysed by 3-hydroxyacyl-[acyl-carrier-protein] dehydratase: CP97_08660.
  (2E)-Octadecenoyl-[acp] => Octadecanoyl-[acyl-carrier protein]. (2E)-Octadecenoyl-[acp] + NADH + H+ <=> Octadecanoyl-[acyl-carrier protein] + NAD+ (R07765, EC 1.3.1.9). Catalysed by enoyl-[acyl-carrier protein] reductase I: CP97_02355; enoyl-[acyl-carrier protein] reductase II: CP97_00775.

[Modules complete in this genome]
  beta-Oxidation, acyl-CoA synthesis (M00086)
  Fatty acid biosynthesis, initiation (M00082)
  Fatty acid biosynthesis, elongation (M00083)
  beta-Oxidation (M00087)
